One subsystem of ftinit_iMiceBrain_prerefined (BaloniLab/iMiceBrain), a genome-scale metabolic model of Mus musculus: 2009 reactions and 273 genes (part 7 of 12).

925. Y+LAT2 Utilized transport
   Sodium [extracellular] + L-Serine [cytoplasm] + L-Tryptophan [extracellular] => Sodium [cytoplasm] + L-Serine [extracellular] + L-Tryptophan [cytoplasm]
   Genes: Slc7a6

926. Y+LAT2 Utilized transport
   Sodium [extracellular] + L-Serine [extracellular] + L-Tryptophan [cytoplasm] => Sodium [cytoplasm] + L-Serine [cytoplasm] + L-Tryptophan [extracellular]
   Genes: Slc7a6

927. Y+LAT2 Utilized transport
   Sodium [extracellular] + L-Serine [cytoplasm] + L-Tyrosine [extracellular] => Sodium [cytoplasm] + L-Serine [extracellular] + L-Tyrosine [cytoplasm]
   Genes: Slc7a6

928. Y+LAT2 Utilized transport
   Sodium [extracellular] + L-Serine [extracellular] + L-Tyrosine [cytoplasm] => Sodium [cytoplasm] + L-Serine [cytoplasm] + L-Tyrosine [extracellular]
   Genes: Slc7a6

929. Y+LAT2 Utilized transport
   Sodium [extracellular] + L-Serine [cytoplasm] + L-Proline [extracellular] => Sodium [cytoplasm] + L-Serine [extracellular] + L-Proline [cytoplasm]
   Genes: Slc7a6

930. Y+LAT2 Utilized transport
   Sodium [extracellular] + L-Serine [extracellular] + L-Proline [cytoplasm] => Sodium [cytoplasm] + L-Serine [cytoplasm] + L-Proline [extracellular]
   Genes: Slc7a6

931. Na+/Proline-L symporter
   Sodium [extracellular] + L-Proline [extracellular] => Sodium [cytoplasm] + L-Proline [cytoplasm]
   Genes: Slc38a4 or Slc38a1 or Slc38a2 or (Slc6a19 and Cltrn) or (Slc6a19 and Ace2)

932. Y+LAT2 Utilized transport
   Sodium [extracellular] + L-Proline [cytoplasm] + L-Tryptophan [extracellular] => Sodium [cytoplasm] + L-Tryptophan [cytoplasm] + L-Proline [extracellular]
   Genes: Slc7a6

933. Y+LAT2 Utilized transport
   Sodium [extracellular] + L-Tryptophan [cytoplasm] + L-Proline [extracellular] => Sodium [cytoplasm] + L-Proline [cytoplasm] + L-Tryptophan [extracellular]
   Genes: Slc7a6

934. Y+LAT2 Utilized transport
   Sodium [extracellular] + L-Phenylalanine [extracellular] + L-Proline [cytoplasm] => Sodium [cytoplasm] + L-Phenylalanine [cytoplasm] + L-Proline [extracellular]
   Genes: Slc7a6

935. Y+LAT2 Utilized transport
   Sodium [extracellular] + L-Phenylalanine [cytoplasm] + L-Tryptophan [extracellular] => Sodium [cytoplasm] + L-Tryptophan [cytoplasm] + L-Phenylalanine [extracellular]
   Genes: Slc7a6

936. Y+LAT2 Utilized transport
   Sodium [extracellular] + L-Tryptophan [cytoplasm] + L-Phenylalanine [extracellular] => Sodium [cytoplasm] + L-Phenylalanine [cytoplasm] + L-Tryptophan [extracellular]
   Genes: Slc7a6

937. Y+LAT2 Utilized transport
   Sodium [extracellular] + L-Phenylalanine [cytoplasm] + L-Tyrosine [extracellular] => Sodium [cytoplasm] + L-Tyrosine [cytoplasm] + L-Phenylalanine [extracellular]
   Genes: Slc7a6

938. Y+LAT2 Utilized transport
   Sodium [extracellular] + L-Tyrosine [cytoplasm] + L-Phenylalanine [extracellular] => Sodium [cytoplasm] + L-Phenylalanine [cytoplasm] + L-Tyrosine [extracellular]
   Genes: Slc7a6

939. Y+LAT2 Utilized transport
   Sodium [extracellular] + L-Phenylalanine [cytoplasm] + L-Proline [extracellular] => Sodium [cytoplasm] + L-Phenylalanine [extracellular] + L-Proline [cytoplasm]
   Genes: Slc7a6

940. Y+LAT2 Utilized transport
   Sodium [extracellular] + L-Phenylalanine [extracellular] + L-Valine [cytoplasm] => Sodium [cytoplasm] + L-Phenylalanine [cytoplasm] + L-Valine [extracellular]
   Genes: Slc7a6

941. Y+LAT2 Utilized transport
   Sodium [extracellular] + L-Phenylalanine [cytoplasm] + L-Valine [extracellular] => Sodium [cytoplasm] + L-Phenylalanine [extracellular] + L-Valine [cytoplasm]
   Genes: Slc7a6

942. Y+LAT2 Utilized transport
   Sodium [extracellular] + L-Threonine [cytoplasm] + L-Phenylalanine [extracellular] => Sodium [cytoplasm] + L-Threonine [extracellular] + L-Phenylalanine [cytoplasm]
   Genes: Slc7a6

943. Y+LAT2 Utilized transport
   Sodium [extracellular] + L-Threonine [extracellular] + L-Phenylalanine [cytoplasm] => Sodium [cytoplasm] + L-Threonine [cytoplasm] + L-Phenylalanine [extracellular]
   Genes: Slc7a6

944. Y+LAT2 Utilized transport
   Sodium [extracellular] + Ornithine [cytoplasm] + L-Phenylalanine [extracellular] => Sodium [cytoplasm] + Ornithine [extracellular] + L-Phenylalanine [cytoplasm]
   Genes: Slc7a6

945. Ornithine transport via diffusion
   Ornithine [extracellular] => Ornithine [cytoplasm]
   Genes: Slc7a2 or Slc7a1 or Slc7a3

946. Y+LAT2 Utilized transport
   Sodium [extracellular] + Ornithine [cytoplasm] + L-Serine [extracellular] => Sodium [cytoplasm] + L-Serine [cytoplasm] + Ornithine [extracellular]
   Genes: Slc7a6

947. Amino Acid-Polyamine-Organocation (APC) TCDB:2.A.3.8.15
   L-Serine [cytoplasm] + Ornithine [extracellular] => Ornithine [cytoplasm] + L-Serine [extracellular]
   Genes: Slc7a9

948. Y+LAT2 Utilized transport
   Sodium [extracellular] + Ornithine [cytoplasm] + L-Methionine [extracellular] => Sodium [cytoplasm] + L-Methionine [cytoplasm] + Ornithine [extracellular]
   Genes: Slc7a6

949. Amino Acid-Polyamine-Organocation (APC) TCDB:2.A.3.8.15
   L-Tryptophan [cytoplasm] + Ornithine [extracellular] => Ornithine [cytoplasm] + L-Tryptophan [extracellular]
   Genes: Slc7a9

950. Y+LAT2 Utilized transport
   Sodium [extracellular] + Ornithine [cytoplasm] + L-Tryptophan [extracellular] => Sodium [cytoplasm] + L-Tryptophan [cytoplasm] + Ornithine [extracellular]
   Genes: Slc7a6

951. Amino Acid-Polyamine-Organocation (APC) TCDB:2.A.3.8.15
   Ornithine [extracellular] + L-Phenylalanine [cytoplasm] => Ornithine [cytoplasm] + L-Phenylalanine [extracellular]
   Genes: Slc7a9

952. Y+LAT2 Utilized transport
   Sodium [extracellular] + Ornithine [cytoplasm] + L-Tyrosine [extracellular] => Sodium [cytoplasm] + L-Tyrosine [cytoplasm] + Ornithine [extracellular]
   Genes: Slc7a6

953. Amino Acid-Polyamine-Organocation (APC) TCDB:2.A.3.8.15
   L-Tyrosine [cytoplasm] + Ornithine [extracellular] => Ornithine [cytoplasm] + L-Tyrosine [extracellular]
   Genes: Slc7a9

954. Y+LAT2 Utilized transport
   Sodium [extracellular] + Ornithine [cytoplasm] + L-Proline [extracellular] => Sodium [cytoplasm] + Ornithine [extracellular] + L-Proline [cytoplasm]
   Genes: Slc7a6

955. Amino Acid-Polyamine-Organocation (APC) TCDB:2.A.3.8.15
   Ornithine [extracellular] + L-Proline [cytoplasm] => Ornithine [cytoplasm] + L-Proline [extracellular]
   Genes: Slc7a9

956. Y+LAT2 Utilized transport
   Sodium [extracellular] + Ornithine [cytoplasm] + L-Valine [extracellular] => Sodium [cytoplasm] + Ornithine [extracellular] + L-Valine [cytoplasm]
   Genes: Slc7a6

957. Amino Acid-Polyamine-Organocation (APC) TCDB:2.A.3.8.15
   Ornithine [extracellular] + L-Valine [cytoplasm] => Ornithine [cytoplasm] + L-Valine [extracellular]
   Genes: Slc7a9

958. Y+LAT2 Utilized transport
   Sodium [extracellular] + Ornithine [cytoplasm] + L-Threonine [extracellular] => Sodium [cytoplasm] + L-Threonine [cytoplasm] + Ornithine [extracellular]
   Genes: Slc7a6

959. Amino Acid-Polyamine-Organocation (APC) TCDB:2.A.3.8.15
   L-Threonine [cytoplasm] + Ornithine [extracellular] => Ornithine [cytoplasm] + L-Threonine [extracellular]
   Genes: Slc7a9

960. Y+LAT2 Utilized transport
   Sodium [extracellular] + Ornithine [cytoplasm] + L-Isoleucine [extracellular] => Sodium [cytoplasm] + L-Isoleucine [cytoplasm] + Ornithine [extracellular]
   Genes: Slc7a6

961. L-threonine  via sodium symport
   Sodium [extracellular] + L-Threonine [extracellular] => Sodium [cytoplasm] + L-Threonine [cytoplasm]
   Genes: Slc6a14 or Slc38a1 or Slc38a2 or (Slc6a19 and Cltrn) or (Slc6a19 and Ace2)

962. Y+LAT2 Utilized transport
   Sodium [extracellular] + L-Threonine [cytoplasm] + L-Tryptophan [extracellular] => Sodium [cytoplasm] + L-Threonine [extracellular] + L-Tryptophan [cytoplasm]
   Genes: Slc7a6

963. Y+LAT2 Utilized transport
   Sodium [extracellular] + L-Threonine [extracellular] + L-Tryptophan [cytoplasm] => Sodium [cytoplasm] + L-Threonine [cytoplasm] + L-Tryptophan [extracellular]
   Genes: Slc7a6

964. Y+LAT2 Utilized transport
   Sodium [extracellular] + L-Threonine [cytoplasm] + L-Tyrosine [extracellular] => Sodium [cytoplasm] + L-Threonine [extracellular] + L-Tyrosine [cytoplasm]
   Genes: Slc7a6

965. Y+LAT2 Utilized transport
   Sodium [extracellular] + L-Threonine [extracellular] + L-Tyrosine [cytoplasm] => Sodium [cytoplasm] + L-Threonine [cytoplasm] + L-Tyrosine [extracellular]
   Genes: Slc7a6

966. Y+LAT2 Utilized transport
   Sodium [extracellular] + L-Threonine [cytoplasm] + L-Proline [extracellular] => Sodium [cytoplasm] + L-Threonine [extracellular] + L-Proline [cytoplasm]
   Genes: Slc7a6

967. Y+LAT2 Utilized transport
   Sodium [extracellular] + L-Proline [cytoplasm] + L-Tyrosine [extracellular] => Sodium [cytoplasm] + L-Tyrosine [cytoplasm] + L-Proline [extracellular]
   Genes: Slc7a6

968. Y+LAT2 Utilized transport
   Sodium [extracellular] + L-Tyrosine [cytoplasm] + L-Proline [extracellular] => Sodium [cytoplasm] + L-Proline [cytoplasm] + L-Tyrosine [extracellular]
   Genes: Slc7a6

969. Y+LAT2 Utilized transport
   Sodium [extracellular] + L-Proline [cytoplasm] + L-Valine [extracellular] => Sodium [cytoplasm] + L-Proline [extracellular] + L-Valine [cytoplasm]
   Genes: Slc7a6

970. Y+LAT2 Utilized transport
   Sodium [extracellular] + L-Proline [extracellular] + L-Valine [cytoplasm] => Sodium [cytoplasm] + L-Proline [cytoplasm] + L-Valine [extracellular]
   Genes: Slc7a6

971. Y+LAT2 Utilized transport
   Sodium [extracellular] + L-Threonine [extracellular] + L-Proline [cytoplasm] => Sodium [cytoplasm] + L-Threonine [cytoplasm] + L-Proline [extracellular]
   Genes: Slc7a6

972. Y+LAT2 Utilized transport
   Sodium [extracellular] + L-Lysine [cytoplasm] + L-Proline [extracellular] => Sodium [cytoplasm] + L-Lysine [extracellular] + L-Proline [cytoplasm]
   Genes: Slc7a6

973. Amino Acid-Polyamine-Organocation (APC) TCDB:2.A.3.8.15
   L-Lysine [extracellular] + L-Tyrosine [cytoplasm] => L-Lysine [cytoplasm] + L-Tyrosine [extracellular]
   Genes: Slc7a9

974. Y+LAT2 Utilized transport
   Sodium [extracellular] + L-Lysine [cytoplasm] + L-Valine [extracellular] => Sodium [cytoplasm] + L-Lysine [extracellular] + L-Valine [cytoplasm]
   Genes: Slc7a6

975. Amino Acid-Polyamine-Organocation (APC) TCDB:2.A.3.8.15
   L-Lysine [extracellular] + L-Proline [cytoplasm] => L-Lysine [cytoplasm] + L-Proline [extracellular]
   Genes: Slc7a9

976. Y+LAT2 Utilized transport
   Sodium [extracellular] + L-Threonine [extracellular] + L-Lysine [cytoplasm] => Sodium [cytoplasm] + L-Threonine [cytoplasm] + L-Lysine [extracellular]
   Genes: Slc7a6

977. Amino Acid-Polyamine-Organocation (APC) TCDB:2.A.3.8.15
   L-Lysine [extracellular] + L-Valine [cytoplasm] => L-Lysine [cytoplasm] + L-Valine [extracellular]
   Genes: Slc7a9

978. L-valine transport in via sodium symport
   Sodium [extracellular] + L-Valine [extracellular] => Sodium [cytoplasm] + L-Valine [cytoplasm]
   Genes: Slc6a14 or (Slc6a19 and Cltrn) or (Slc6a19 and Ace2)

979. L-valine transport via diffusion (extracellular to cytosol)
   L-Valine [extracellular] <=> L-Valine [cytoplasm]
   Genes: Slc43a1 or Slc43a2

980. Y+LAT2 Utilized transport
   Sodium [extracellular] + L-Serine [extracellular] + L-Valine [cytoplasm] => Sodium [cytoplasm] + L-Serine [cytoplasm] + L-Valine [extracellular]
   Genes: Slc7a6

981. Y+LAT2 Utilized transport
   Sodium [extracellular] + L-Serine [cytoplasm] + L-Valine [extracellular] => Sodium [cytoplasm] + L-Serine [extracellular] + L-Valine [cytoplasm]
   Genes: Slc7a6

982. L serine reversible transport via proton symport
   H+ [extracellular] + L-Serine [extracellular] => H+ [cytoplasm] + L-Serine [cytoplasm]
   Genes: Slc36a1

983. Major Facilitator(MFS) TCDB:2.A.1.44.1
   L-Serine [extracellular] <=> L-Serine [cytoplasm]
   Genes: Slc43a1

984. Transport of L-Serine into the intestinal cells by ATB0 transporter
   2 Sodium [extracellular] + L-Serine [extracellular] + Chloride [extracellular] => 2 Sodium [cytoplasm] + L-Serine [cytoplasm] + Chloride [cytoplasm]
   Genes: Slc6a14

985. Serine Transport by B0At3
   Sodium [extracellular] + L-Serine [extracellular] + Chloride [extracellular] => Sodium [cytoplasm] + L-Serine [cytoplasm] + Chloride [cytoplasm]
   Genes: Slc6a18 and Cltrn

986. Y+LAT2 Utilized transport
   Sodium [extracellular] + L-Tryptophan [extracellular] + L-Valine [cytoplasm] => Sodium [cytoplasm] + L-Tryptophan [cytoplasm] + L-Valine [extracellular]
   Genes: Slc7a6

987. Y+LAT2 Utilized transport
   Sodium [extracellular] + L-Tryptophan [cytoplasm] + L-Tyrosine [extracellular] => Sodium [cytoplasm] + L-Tyrosine [cytoplasm] + L-Tryptophan [extracellular]
   Genes: Slc7a6

988. L-tryptophan transport in via sodium symport
   Sodium [extracellular] + L-Tryptophan [extracellular] => Sodium [cytoplasm] + L-Tryptophan [cytoplasm]
   Genes: Slc6a14 or (Slc6a19 and Cltrn) or (Slc6a19 and Ace2)

989. Y+LAT2 Utilized transport
   Sodium [extracellular] + L-Tryptophan [cytoplasm] + L-Valine [extracellular] => Sodium [cytoplasm] + L-Tryptophan [extracellular] + L-Valine [cytoplasm]
   Genes: Slc7a6

990. Y+LAT2 Utilized transport
   Sodium [extracellular] + L-Tyrosine [cytoplasm] + L-Tryptophan [extracellular] => Sodium [cytoplasm] + L-Tryptophan [cytoplasm] + L-Tyrosine [extracellular]
   Genes: Slc7a6

991. L-tryptophan transport
   L-Tryptophan [extracellular] <=> L-Tryptophan [cytoplasm]
   Genes: Slc36a4 or Slc16a10

992. L-tyrosine transport
   L-Tyrosine [extracellular] <=> L-Tyrosine [cytoplasm]
   Genes: Slc16a10

993. Y+LAT2 Utilized transport
   Sodium [extracellular] + L-Tyrosine [cytoplasm] + L-Valine [extracellular] => Sodium [cytoplasm] + L-Tyrosine [extracellular] + L-Valine [cytoplasm]
   Genes: Slc7a6

994. L-tyrosine transport in via sodium symport
   Sodium [extracellular] + L-Tyrosine [extracellular] => Sodium [cytoplasm] + L-Tyrosine [cytoplasm]
   Genes: Slc6a14 or (Slc6a19 and Cltrn) or (Slc6a19 and Ace2)

995. Y+LAT2 Utilized transport
   Sodium [extracellular] + L-Tyrosine [extracellular] + L-Valine [cytoplasm] => Sodium [cytoplasm] + L-Tyrosine [cytoplasm] + L-Valine [extracellular]
   Genes: Slc7a6

996. Y+LAT2 Utilized transport
   Sodium [extracellular] + L-Threonine [cytoplasm] + L-Valine [extracellular] => Sodium [cytoplasm] + L-Threonine [extracellular] + L-Valine [cytoplasm]
   Genes: Slc7a6

997. Y+LAT2 Utilized transport
   Sodium [extracellular] + L-Threonine [extracellular] + L-Valine [cytoplasm] => Sodium [cytoplasm] + L-Threonine [cytoplasm] + L-Valine [extracellular]
   Genes: Slc7a6

998. Amino Acid-Polyamine-Organocation (APC) TCDB:2.A.3.8.15
   L-Threonine [cytoplasm] + L-Lysine [extracellular] => L-Threonine [extracellular] + L-Lysine [cytoplasm]
   Genes: Slc7a9

999. Major Facilitator(MFS) TCDB:2.A.1.44.1
   L-Threonine [extracellular] <=> L-Threonine [cytoplasm]
   Genes: Slc43a1

1000. Transport of L-Threonine into the intestinal cells by ATB0 transporter
   2 Sodium [extracellular] + L-Threonine [extracellular] + Chloride [extracellular] => 2 Sodium [cytoplasm] + L-Threonine [cytoplasm] + Chloride [cytoplasm]
   Genes: Slc6a14

1001. Transport of L-Valine into the intestinal cells by ATB0 transporter
   2 Sodium [extracellular] + Chloride [extracellular] + L-Valine [extracellular] => 2 Sodium [cytoplasm] + Chloride [cytoplasm] + L-Valine [cytoplasm]
   Genes: Slc6a14

1002. Valine Transport by B0At3
   Sodium [extracellular] + Chloride [extracellular] + L-Valine [extracellular] => Sodium [cytoplasm] + Chloride [cytoplasm] + L-Valine [cytoplasm]
   Genes: Slc6a18 and Cltrn

1003. Transport of L-Tyrosine into the intestinal cells by ATB0 transporter
   2 Sodium [extracellular] + Chloride [extracellular] + L-Tyrosine [extracellular] => 2 Sodium [cytoplasm] + Chloride [cytoplasm] + L-Tyrosine [cytoplasm]
   Genes: Slc6a14

1004. Tyrosine Transport by B0At3
   Sodium [extracellular] + Chloride [extracellular] + L-Tyrosine [extracellular] => Sodium [cytoplasm] + Chloride [cytoplasm] + L-Tyrosine [cytoplasm]
   Genes: Slc6a18 and Cltrn

1005. Transport of L-Tryptophan into the intestinal cells by ATB0 transporter
   2 Sodium [extracellular] + Chloride [extracellular] + L-Tryptophan [extracellular] => 2 Sodium [cytoplasm] + Chloride [cytoplasm] + L-Tryptophan [cytoplasm]
   Genes: Slc6a14

1006. Tyrptophan Transport by B0At3
   Sodium [extracellular] + Chloride [extracellular] + L-Tryptophan [extracellular] => Sodium [cytoplasm] + Chloride [cytoplasm] + L-Tryptophan [cytoplasm]
   Genes: Slc6a18 and Cltrn

1007. Transport of L-Lysine into the intestinal cells by ATB0 transporter
   2 Sodium [extracellular] + L-Lysine [extracellular] + Chloride [extracellular] => 2 Sodium [cytoplasm] + L-Lysine [cytoplasm] + Chloride [cytoplasm]
   Genes: Slc6a14

1008. Transport of L-Proline by the apical IMINO amino acid transporters in kidney and intestine
   2 Sodium [extracellular] + Chloride [extracellular] + L-Proline [extracellular] => 2 Sodium [cytoplasm] + Chloride [cytoplasm] + L-Proline [cytoplasm]
   Genes: Slc6a20a and Cltrn

1009. Aspartate intake by system ASCT-1 transporter
   Sodium [extracellular] + L-Aspartate [extracellular] + L-Proline [cytoplasm] => Sodium [cytoplasm] + L-Aspartate [cytoplasm] + L-Proline [extracellular]
   Genes: Slc1a4

1010. Transport of Proline via Pat4
   L-Proline [extracellular] <=> L-Proline [cytoplasm]
   Genes: Slc36a4

1011. Glutamate intake by system ASCT-1 transporter
   Sodium [extracellular] + L-Glutamate [extracellular] + L-Proline [cytoplasm] => Sodium [cytoplasm] + L-Glutamate [cytoplasm] + L-Proline [extracellular]
   Genes: Slc1a4

1012. L-cystine/L-glutamate exchanger
   L-Glutamate [cytoplasm] + L-Cystine [extracellular] => L-Cystine [cytoplasm] + L-Glutamate [extracellular]
   Genes: Slc7a11 and Slc3a2

1013. Glutamate transport via Na, H symport and K antiport
   H+ [extracellular] + 3 Sodium [extracellular] + Potassium [cytoplasm] + L-Glutamate [extracellular] => H+ [cytoplasm] + 3 Sodium [cytoplasm] + L-Glutamate [cytoplasm] + Potassium [extracellular]
   Genes: Slc1a6 or Slc1a1 or Slc1a3 or Slc1a2 or Slc1a7

1014. L-glutamate secretion via secretory vesicle (ATP driven), EC 3.6.3.21
   H2O [cytoplasm] + ATP [cytoplasm] + L-Glutamate [cytoplasm] => ADP [cytoplasm] + H+ [cytoplasm] + Orthophosphate [cytoplasm] + L-Glutamate [extracellular]
   Genes: Slc17a6 or Slc17a8 or Slc17a7

1015. Orotate-Glutamate Antiport
   L-Glutamate [cytoplasm] + Orotate [extracellular] <=> L-Glutamate [extracellular] + Orotate [cytoplasm]
   Genes: Slc22a7

1016. Glutamate Transport by B0At3
   Sodium [extracellular] + Chloride [extracellular] + L-Glutamate [extracellular] => Sodium [cytoplasm] + L-Glutamate [cytoplasm] + Chloride [cytoplasm]
   Genes: Slc6a18 and Cltrn

1017. H+/K+ gastric/non-gastric P-ATPase and ABC ATPase, EC 3.6.3.10, 3.6.3.12
   H2O [cytoplasm] + ATP [cytoplasm] + Potassium [extracellular] => ADP [cytoplasm] + Orthophosphate [cytoplasm] + H+ [extracellular] + Potassium [cytoplasm]
   Genes: Atp4a and Atp4b

1018. D-aspartate transport via Na, H symport and K antiport
   H+ [extracellular] + 3 Sodium [extracellular] + D-Aspartate [extracellular] + Potassium [cytoplasm] => H+ [cytoplasm] + 3 Sodium [cytoplasm] + D-Aspartate [cytoplasm] + Potassium [extracellular]
   Genes: Slc1a6 or Slc1a1 or Slc1a3 or Slc1a2 or Slc1a7

1019. Na+/K+ Exchanging ATPase, EC 3.6.3.9
   H2O [cytoplasm] + ATP [cytoplasm] + Sodium [cytoplasm] + Potassium [extracellular] => ADP [cytoplasm] + H+ [cytoplasm] + Orthophosphate [cytoplasm] + Sodium [extracellular] + Potassium [cytoplasm]
   Genes: (Atp1b1 and Atp1a3) or (Atp1a2 and Atp1b4) or (Atp1b3 and Atp1a1) or (Atp1b1 and Atp1a4) or (Atp1b2 and Atp1a3) or (Atp1b2 and Atp1a1) or (Atp1b2 and Atp1a2) or (Atp1b1 and Atp1a1) or (Atp1b4 and Atp1a1) or (Atp1a4 and Atp1b4) or (Atp1b1 and Atp1a2)

1020. L-aspartate transport via Na, H symport and K antiport
   H+ [extracellular] + 3 Sodium [extracellular] + Potassium [cytoplasm] + L-Aspartate [extracellular] => H+ [cytoplasm] + 3 Sodium [cytoplasm] + L-Aspartate [cytoplasm] + Potassium [extracellular]
   Genes: Slc1a6 or Slc1a1 or Slc1a3 or Slc1a2 or Slc1a7

1021. Na+/Ca2+-K+ exchange
   4 Sodium [cytoplasm] + Potassium [extracellular] + Calcium [extracellular] <=> 4 Sodium [extracellular] + Potassium [cytoplasm] + Calcium [cytoplasm]
   Genes: Slc24a4 or Slc24a3 or Slc24a1 or Slc24a2

1022. Ca ATPase
   H2O [cytoplasm] + ATP [cytoplasm] + Calcium [cytoplasm] => ADP [cytoplasm] + Orthophosphate [cytoplasm] + H+ [extracellular] + Calcium [extracellular]
   Genes: Atp2b3 or Atp2b2 or Atp2b1 or Atp2b4

1023. Calcium / sodium antiporter (1:3), reversible
   3 Sodium [extracellular] + Calcium [cytoplasm] <=> 3 Sodium [cytoplasm] + Calcium [extracellular]
   Genes: Slc8a3 or Slc8a1 or Slc8a2

1024. Na+/Ca2+-NH4+ exchange
   4 Sodium [cytoplasm] + Ammonium [extracellular] + Calcium [extracellular] <=> Ammonium [cytoplasm] + 4 Sodium [extracellular] + Calcium [cytoplasm]
   Genes: Slc24a1 or Slc24a2

1025. SRTNt6 LPAREN 2 RPAREN r
   2 Sodium [extracellular] + 2 Potassium [cytoplasm] + Serotonin [extracellular] <=> 2 Sodium [cytoplasm] + Serotonin [cytoplasm] + 2 Potassium [extracellular]
   Genes: Slc6a4

1026. Serotonin uniport
   Serotonin [extracellular] <=> Serotonin [cytoplasm]
   Genes: Slc22a1 or Slc22a2

1027. Serotonin Transport by Ent4
   H+ [extracellular] + Serotonin [extracellular] <=> H+ [cytoplasm] + Serotonin [cytoplasm]
   Genes: Slc29a4

1028. L proline reversible transport via proton symport
   H+ [extracellular] + L-Proline [extracellular] <=> H+ [cytoplasm] + L-Proline [cytoplasm]
   Genes: Slc36a2 or Slc36a1

1029. Proline oxidase  L proline  NAD, EC 1.5.1.2, 1.5.99.8
   NAD+ + L-Proline => 2 H+ + NADH + 1-Pyrroline-5-Carboxylate  (cytoplasm)
   Genes: Prodh2

1030. Transport of L-Phenylalanine into the intestinal cells by ATB0 transporter
   2 Sodium [extracellular] + Chloride [extracellular] + L-Phenylalanine [extracellular] => 2 Sodium [cytoplasm] + Chloride [cytoplasm] + L-Phenylalanine [cytoplasm]
   Genes: Slc6a14

1031. Phenylalanine Transport by B0At3
   Sodium [extracellular] + Chloride [extracellular] + L-Phenylalanine [extracellular] => Sodium [cytoplasm] + Chloride [cytoplasm] + L-Phenylalanine [cytoplasm]
   Genes: Slc6a18 and Cltrn

1032. Transport of L-Methionine into the intestinal cells by ATB0 transporter
   2 Sodium [extracellular] + Chloride [extracellular] + L-Methionine [extracellular] => 2 Sodium [cytoplasm] + L-Methionine [cytoplasm] + Chloride [cytoplasm]
   Genes: Slc6a14

1033. Methionine Transport by B0At3
   Sodium [extracellular] + Chloride [extracellular] + L-Methionine [extracellular] => Sodium [cytoplasm] + L-Methionine [cytoplasm] + Chloride [cytoplasm]
   Genes: Slc6a18 and Cltrn

1034. Leucine Transport by B0At3
   Sodium [extracellular] + Chloride [extracellular] + L-Leucine [extracellular] => Sodium [cytoplasm] + Chloride [cytoplasm] + L-Leucine [cytoplasm]
   Genes: Slc6a18 and Cltrn

1035. Transport of 3-O-Methyldopa
   L-Leucine [cytoplasm] + 3-O-Methyldopa [extracellular] <=> L-Leucine [extracellular] + 3-O-Methyldopa [cytoplasm]

1036. Transport of L-Isoleucine into the intestinal cells by ATB0 transporter
   2 Sodium [extracellular] + Chloride [extracellular] + L-Isoleucine [extracellular] => 2 Sodium [cytoplasm] + Chloride [cytoplasm] + L-Isoleucine [cytoplasm]
   Genes: Slc6a14

1037. Iso-Leucine Transport by B0At3
   Sodium [extracellular] + Chloride [extracellular] + L-Isoleucine [extracellular] => Sodium [cytoplasm] + Chloride [cytoplasm] + L-Isoleucine [cytoplasm]
   Genes: Slc6a18 and Cltrn

1038. Major Facilitator(MFS) TCDB:2.A.1.44.1
   L-Homoserine [extracellular] <=> L-Homoserine [cytoplasm]
   Genes: Slc43a1

1039. Glycine Transport by B0At3
   Sodium [extracellular] + Glycine [extracellular] + Chloride [extracellular] => Sodium [cytoplasm] + Glycine [cytoplasm] + Chloride [cytoplasm]
   Genes: Slc6a18 and Cltrn

1040. Transport of L-Glutamine into the intestinal cells by ATB0 transporter
   2 Sodium [extracellular] + L-Glutamine [extracellular] + Chloride [extracellular] => 2 Sodium [cytoplasm] + L-Glutamine [cytoplasm] + Chloride [cytoplasm]
   Genes: Slc6a14

1041. Glutamine Transport by B0At3
   Sodium [extracellular] + L-Glutamine [extracellular] + Chloride [extracellular] => Sodium [cytoplasm] + L-Glutamine [cytoplasm] + Chloride [cytoplasm]
   Genes: Slc6a18 and Cltrn

1042. L-glutamine reversible transport via sodium symport
   Sodium [extracellular] + L-Glutamine [extracellular] => Sodium [cytoplasm] + L-Glutamine [cytoplasm]
   Genes: Slc38a1 or Slc6a14 or Slc38a2 or Slc38a4 or (Slc6a19 and Cltrn) or (Slc6a19 and Ace2)

1043. Transport of L-Cysteine into the intestinal cells by ATB0 transporter
   2 Sodium [extracellular] + L-Cysteine [extracellular] + Chloride [extracellular] => 2 Sodium [cytoplasm] + L-Cysteine [cytoplasm] + Chloride [cytoplasm]
   Genes: Slc6a14

1044. Cysteine Transport by B0At3
   Sodium [extracellular] + L-Cysteine [extracellular] + Chloride [extracellular] => Sodium [cytoplasm] + L-Cysteine [cytoplasm] + Chloride [cytoplasm]
   Genes: Slc6a18 and Cltrn

1045. Transport of L-Asparagine into the intestinal cells by ATB0 transporter
   2 Sodium [extracellular] + L-Asparagine [extracellular] + Chloride [extracellular] => 2 Sodium [cytoplasm] + L-Asparagine [cytoplasm] + Chloride [cytoplasm]
   Genes: Slc6a14

1046. Asparagine Transport by B0At3
   Sodium [extracellular] + L-Asparagine [extracellular] + Chloride [extracellular] => Sodium [cytoplasm] + L-Asparagine [cytoplasm] + Chloride [cytoplasm]
   Genes: Slc6a18 and Cltrn

1047. Transport of L-Alanine into the intestinal cells by ATB0 transporter
   2 Sodium [extracellular] + L-Alanine [extracellular] + Chloride [extracellular] => 2 Sodium [cytoplasm] + L-Alanine [cytoplasm] + Chloride [cytoplasm]
   Genes: Slc6a14

1048. Alanine Transport by B0At3
   Sodium [extracellular] + L-Alanine [extracellular] + Chloride [extracellular] => Sodium [cytoplasm] + L-Alanine [cytoplasm] + Chloride [cytoplasm]
   Genes: Slc6a18 and Cltrn

1049. HMR 9605
   H+ [cytoplasm] + Sodium [extracellular] + L-Alanine [extracellular] => H+ [extracellular] + Sodium [cytoplasm] + L-Alanine [cytoplasm]
   Genes: Slc38a5

1050. Transport of beta alanine into the intestinal cells by beta transport system
   2 Sodium [extracellular] + Beta-Alanine [extracellular] + Chloride [extracellular] => 2 Sodium [cytoplasm] + Beta-Alanine [cytoplasm] + Chloride [cytoplasm]
   Genes: Slc6a6

1051. Transport of taurine into the intestinal cells by beta transport system
   2 Sodium [extracellular] + Chloride [extracellular] + Taurine [extracellular] => 2 Sodium [cytoplasm] + Chloride [cytoplasm] + Taurine [cytoplasm]
   Genes: Slc6a6

1052. Transport of Guanidinoacetic Acid
   2 Sodium [extracellular] + Chloride [extracellular] + Guanidinoacetic Acid [extracellular] => 2 Sodium [cytoplasm] + Chloride [cytoplasm] + Guanidinoacetic Acid [cytoplasm]

1053. Carnitine Transport by Atb0
   2 Sodium [extracellular] + Chloride [extracellular] + L-Carnitine [extracellular] => 2 Sodium [cytoplasm] + L-Carnitine [cytoplasm] + Chloride [cytoplasm]
   Genes: Slc6a14

1054. L carnitine reversible transport
   L-Carnitine [extracellular] <=> L-Carnitine [cytoplasm]
   Genes: Slc22a5

1055. L-carnitine outward transport (H+ antiport)
   H+ [extracellular] + L-Carnitine [cytoplasm] => H+ [cytoplasm] + L-Carnitine [extracellular]
   Genes: Slc22a4

1056. L-carnitine inward transport by Na+ symport
   Sodium [extracellular] + L-Carnitine [extracellular] => Sodium [cytoplasm] + L-Carnitine [cytoplasm]
   Genes: Slc22a5

1057. Chloride transport via hydroxide countertransport (2:1)
   2 Chloride [extracellular] + Hydroxide Ion [cytoplasm] => 2 Chloride [cytoplasm] + Hydroxide Ion [extracellular]
   Genes: Slc26a6

1058. Hydroxyprogesterone Transport, Antiport
   (20S)-20-Hydroxypregn-4-En-3-One [extracellular] + Hydroxide Ion [cytoplasm] <=> (20S)-20-Hydroxypregn-4-En-3-One [cytoplasm] + Hydroxide Ion [extracellular]
   Genes: Slc19a1

1059. Hydroxyprogesterone transport
   (20S)-20-Hydroxypregn-4-En-3-One [extracellular] <=> (20S)-20-Hydroxypregn-4-En-3-One [cytoplasm]

1060. Transport by Rfc into Extracellular Space
   Hydroxide Ion [cytoplasm] + 5,10-Methylenetetrahydrofolate [extracellular] <=> 5,10-Methylenetetrahydrofolate [cytoplasm] + Hydroxide Ion [extracellular]
   Genes: Slc19a1

1061. Transport by ABCa11 into Extracellular Space
   H2O [cytoplasm] + ATP [cytoplasm] + 5,10-Methylenetetrahydrofolate [cytoplasm] => ADP [cytoplasm] + H+ [cytoplasm] + Orthophosphate [cytoplasm] + 5,10-Methylenetetrahydrofolate [extracellular]
   Genes: Abcc1 or Abcc2 or Abcb4 or Abcc4 or Abcc5 or Abcg2

1062. Transport by Pcet into Extracellular Space
   H+ [extracellular] + 5,10-Methylenetetrahydrofolate [extracellular] => H+ [cytoplasm] + 5,10-Methylenetetrahydrofolate [cytoplasm]
   Genes: Slc46a1

1063. Transport by Folr into Extracellular Space
   5,10-Methylenetetrahydrofolate [extracellular] => 5,10-Methylenetetrahydrofolate [cytoplasm]
   Genes: Folr1 or Folr2

1064. Chloride transport via bicarbonate countertransport
   2 Bicarbonate [cytoplasm] + Chloride [extracellular] => 2 Bicarbonate [extracellular] + Chloride [cytoplasm]
   Genes: Slc26a8 or Slc26a7 or Slc26a2 or Slc26a9

1065. HMR 9602
   3 Sodium [extracellular] + Beta-Alanine [extracellular] + 2 Chloride [extracellular] => 3 Sodium [cytoplasm] + Beta-Alanine [cytoplasm] + 2 Chloride [cytoplasm]
   Genes: Slc6a12

1066. HMR 9603
   3 Sodium [extracellular] + 2 Chloride [extracellular] + Glycine Betaine [extracellular] => 3 Sodium [cytoplasm] + Glycine Betaine [cytoplasm] + 2 Chloride [cytoplasm]
   Genes: Slc6a12

1067. GLYBt4 LPAREN 2 RPAREN r
   2 Sodium [extracellular] + Glycine Betaine [extracellular] <=> 2 Sodium [cytoplasm] + Glycine Betaine [cytoplasm]
   Genes: Slc6a12

1068. HMR 9604
   3 Sodium [extracellular] + 4-Aminobutanoate [extracellular] + 2 Chloride [extracellular] => 3 Sodium [cytoplasm] + 4-Aminobutanoate [cytoplasm] + 2 Chloride [cytoplasm]
   Genes: Slc6a12

1069. HMR 9613
   2 Sodium [extracellular] + 4-Aminobutanoate [extracellular] + Chloride [extracellular] => 2 Sodium [cytoplasm] + 4-Aminobutanoate [cytoplasm] + Chloride [cytoplasm]
   Genes: Slc6a13 or Slc6a11 or Slc6a1

1070. HMR 9620
   Sodium [extracellular] + Choline [extracellular] + Chloride [extracellular] => Sodium [cytoplasm] + Choline [cytoplasm] + Chloride [cytoplasm]
   Genes: Slc5a7

1071. Choline, sodium cotransport
   Sodium [extracellular] + Choline [extracellular] <=> Sodium [cytoplasm] + Choline [cytoplasm]
   Genes: Slc5a7

1072. Choline uniport
   Choline [extracellular] <=> Choline [cytoplasm]
   Genes: Slc22a2 or Slc22a5

1073. Iodide uniport
   Iodide [extracellular] <=> Iodide [cytoplasm]
   Genes: Slc5a8

1074. Na+ / iodide cotransport
   2 Sodium [extracellular] + Iodide [extracellular] <=> 2 Sodium [cytoplasm] + Iodide [cytoplasm]
   Genes: Slc5a5

1075. HMR 6989
   Sodium [extracellular] + Iodide [extracellular] => Sodium [cytoplasm] + Iodide [cytoplasm]
   Genes: Slc5a5

1076. Acetyl-coa transport
   Acetyl Coenzyme A [cytoplasm] <=> Acetyl Coenzyme A [Golgi]
   Genes: Slc33a1

1077. Acetone transport via proton symport
   H+ [extracellular] + Acetone [extracellular] <=> H+ [cytoplasm] + Acetone [cytoplasm]
   Genes: Slc16a1 or Slc16a3 or Slc16a7

1078. Blood group intracellular transport
   Type Iiia Glycolipid [extracellular] <=> Type Iiia Glycolipid [cytoplasm]

1079. Blood group intracellular transport
   Type Iiiab [extracellular] <=> Type Iiiab [cytoplasm]

1080. ACN13ACNGALGBSIDEte
   Sialyl-(1,3)-Sialyl-(2,6)-Galactosylgloboside [cytoplasm] <=> Sialyl-(1,3)-Sialyl-(2,6)-Galactosylgloboside [extracellular]

1081. ACN23ACNGALGBSIDEte
   Salyl-(2,3)-Sialyl-(2,6)-Galactosylgloboside [cytoplasm] <=> Salyl-(2,3)-Sialyl-(2,6)-Galactosylgloboside [extracellular]

1082. Blood group intracellular transport
   3',8'-LD1 [extracellular] <=> 3',8'-LD1 [cytoplasm]

1083. ACNACNGALGBSIDEte
   Disialyl-Galactosylgloboside [cytoplasm] <=> Disialyl-Galactosylgloboside [extracellular]

1084. Blood group intracellular transport
   Vi3Neuac-Nlc6Cer [extracellular] <=> Vi3Neuac-Nlc6Cer [cytoplasm]

1085. Adenine transport via diffusion
   Adenine [extracellular] <=> Adenine [cytoplasm]
   Genes: Slc29a2

1086. Adenosine facilated transport in cytosol
   Adenosine [extracellular] <=> Adenosine [cytoplasm]
   Genes: Slc29a2 or Slc29a1

1087. Adenosine transport in via proton symport
   H+ [extracellular] + Adenosine [extracellular] <=> H+ [cytoplasm] + Adenosine [cytoplasm]
   Genes: Slc28a3 or Slc29a4

1088. Adenosine transport (Na/Adn cotransport)
   Sodium [extracellular] + Adenosine [extracellular] => Sodium [cytoplasm] + Adenosine [cytoplasm]
   Genes: Slc28a1 or Slc28a3 or Slc28a2

1089. ADPribose transport
   Adenosine-5'-Diphosphate-Ribose [extracellular] => Adenosine-5'-Diphosphate-Ribose [cytoplasm]
   Genes: Cd38

1090. Adrenaline Secretion via Secretory Vesicle (ATP Driven)
   H2O [cytoplasm] + ATP [cytoplasm] + Adrenaline [cytoplasm] => ADP [cytoplasm] + H+ [cytoplasm] + Orthophosphate [cytoplasm] + Adrenaline [extracellular]
   Genes: Slc18a1 or Slc18a2

1091. Xenobiotic transport
   Aflatoxin B1 [extracellular] <=> Aflatoxin B1 [cytoplasm]

1092. Glucuronidated compound transport
   H2O [cytoplasm] + ATP [cytoplasm] + 3Alpha-Hydroxy-5Beta-Androstan-17-One 3-Glucosiduronic Acid [cytoplasm] => ADP [cytoplasm] + H+ [cytoplasm] + Orthophosphate [cytoplasm] + 3Alpha-Hydroxy-5Beta-Androstan-17-One 3-Glucosiduronic Acid [extracellular]
   Genes: Abcc1

1093. Aldosterone transport
   Aldosterone [cytoplasm] <=> Aldosterone [extracellular]

1094. Glucuronidated compound transport
   H2O [cytoplasm] + ATP [cytoplasm] + Androsterone 3-Glucosiduronic Acid [cytoplasm] => ADP [cytoplasm] + H+ [cytoplasm] + Orthophosphate [cytoplasm] + Androsterone 3-Glucosiduronic Acid [extracellular]
   Genes: Abcc1

1095. Androsterone transport
   Androsterone [extracellular] <=> Androsterone [cytoplasm]

1096. Xenobiotic transport
   Antipyrine [extracellular] <=> Antipyrine [cytoplasm]

1097. Xenobiotic transport
   Alpha-Pinene Oxide [extracellular] <=> Alpha-Pinene Oxide [cytoplasm]

1098. Xenobiotic transport
   (+)-Alpha-Pinene [extracellular] <=> (+)-Alpha-Pinene [cytoplasm]

1099. Aquacob(III)alamin uptake
   Aquacob(III)Alamin [extracellular] => Aquacob(III)Alamin [cytoplasm]

1100. L-ascorbate transport via proton symport
   Sodium [extracellular] + L-Ascorbate [extracellular] <=> Sodium [cytoplasm] + L-Ascorbate [cytoplasm]
   Genes: Slc23a2 or Slc23a1

1101. Alpha-tocotrienol (Vit. E) transport
   Alpha-Tocotrienol [extracellular] => Alpha-Tocotrienol [cytoplasm]

1102. Biotin uptake
   H+ [extracellular] + Biotin [extracellular] <=> H+ [cytoplasm] + Biotin [cytoplasm]
   Genes: Slc16a1

1103. Biotin Transport via Sodium Symport
   H2O [cytoplasm] + ATP [cytoplasm] + Sodium [extracellular] + Biotin [extracellular] => ADP [cytoplasm] + H+ [cytoplasm] + Orthophosphate [cytoplasm] + Sodium [cytoplasm] + Biotin [cytoplasm]
   Genes: Slc5a6

1104. Biotin uptake (antiport)
   H+ [cytoplasm] + Biotin [extracellular] => H+ [extracellular] + Biotin [cytoplasm]
   Genes: Slc19a3

1105. Beta-Tocopherol (Vit. E) transport
   Beta-Tocopherol [extracellular] => Beta-Tocopherol [cytoplasm]

1106. Benzoate transport (diffusion)
   Benzoate [extracellular] <=> Benzoate [cytoplasm]

1107. Beta-carotene transport via diffusion
   Beta-Carotene [extracellular] <=> Beta-Carotene [cytoplasm]

1108. Xenobiotic transport
   (-)-Trans-Carveol [extracellular] <=> (-)-Trans-Carveol [cytoplasm]

1109. Cys-Gly transport in via proton symport
   2 H+ [extracellular] + L-Cysteinylglycine [extracellular] => 2 H+ [cytoplasm] + L-Cysteinylglycine [cytoplasm]
   Genes: Slc15a2

Subsystem: Transport, extracellular